A KEGG organism pathway
Organism: Mycolicibacterium goodii (Prokaryotes > Bacteria > Actinomycetota > Mycolicibacterium)
The steps and any description are KEGG's general ones. This genome's genes are matched to them by orthology.

[Reaction sequence 1]
1. beta-D-Glucose 6-phosphate => D-Glucono-1,5-lactone 6-phosphate. beta-D-Glucose 6-phosphate + NADP+ <=> D-Glucono-1,5-lactone 6-phosphate + NADPH + H+ (R02736, EC 1.1.1.363, 1.1.1.49). Catalysed by glucose-6-phosphate 1-dehydrogenase: AFA91_08400, AFA91_17085, AFA91_24305. Alternatively: beta-D-Glucose 6-phosphate + NAD+ <=> D-Glucono-1,5-lactone 6-phosphate + NADH + H+ (R10907, EC 1.1.1.363). Catalysed by glucose-6-phosphate 1-dehydrogenase: AFA91_08400, AFA91_17085, AFA91_24305.
2. D-Glucono-1,5-lactone 6-phosphate => 6-Phospho-D-gluconate. D-Glucono-1,5-lactone 6-phosphate + H2O <=> 6-Phospho-D-gluconate (R02035, EC 3.1.1.31). Catalysed by 6-phosphogluconolactonase: AFA91_24315.
3. 6-Phospho-D-gluconate => D-Ribulose 5-phosphate. 6-Phospho-D-gluconate + NADP+ <=> D-Ribulose 5-phosphate + CO2 + NADPH + H+ (R01528, EC 1.1.1.44). Catalysed by 6-phosphogluconate dehydrogenase: AFA91_06790, AFA91_17080, AFA91_21720. Alternatively: 6-Phospho-D-gluconate + NAD+ <=> D-Ribulose 5-phosphate + CO2 + NADH + H+ (R10221, EC 1.1.1.343). Catalysed by 6-phosphogluconate dehydrogenase: AFA91_06790, AFA91_17080, AFA91_21720.
4. D-Ribulose 5-phosphate <=> D-Xylulose 5-phosphate (R01529, EC 5.1.3.1). Catalysed by ribulose-phosphate 3-epimerase: AFA91_21855, AFA91_24455.
5. From the product of step 3: D-Ribulose 5-phosphate <=> D-Ribose 5-phosphate. D-Ribose 5-phosphate <=> D-Ribulose 5-phosphate (R01056, EC 5.3.1.6). Catalysed by ribose 5-phosphate isomerase B: AFA91_05900, AFA91_17115, AFA91_23520, AFA91_26620.
6. D-Ribose 5-phosphate + D-Xylulose 5-phosphate <=> Sedoheptulose 7-phosphate + D-Glyceraldehyde 3-phosphate. Sedoheptulose 7-phosphate + D-Glyceraldehyde 3-phosphate <=> D-Ribose 5-phosphate + D-Xylulose 5-phosphate (R01641, EC 2.2.1.1). Catalysed by transketolase: AFA91_16080, AFA91_16085, AFA91_24295.
7. Sedoheptulose 7-phosphate + D-Glyceraldehyde 3-phosphate <=> D-Erythrose 4-phosphate + D-Fructose 6-phosphate (R08575, EC 2.2.1.2). Catalysed by transaldolase: AFA91_24300.
8. D-Erythrose 4-phosphate + D-Xylulose 5-phosphate <=> D-Fructose 6-phosphate + D-Glyceraldehyde 3-phosphate. D-Fructose 6-phosphate + D-Glyceraldehyde 3-phosphate <=> D-Erythrose 4-phosphate + D-Xylulose 5-phosphate (R01067, EC 2.2.1.1). Catalysed by transketolase: AFA91_16080, AFA91_16085, AFA91_24295.
9. D-Fructose 6-phosphate <=> alpha-D-Glucose 6-phosphate. alpha-D-Glucose 6-phosphate <=> D-Fructose 6-phosphate (R13199, EC 5.3.1.9). Catalysed by glucose-6-phosphate isomerase: AFA91_12970.
10. alpha-D-Glucose 6-phosphate <=> beta-D-Glucose 6-phosphate (R02739, EC 5.3.1.9). Catalysed by glucose-6-phosphate isomerase: AFA91_12970.

[Reaction sequence 2]
1. alpha-D-Glucose => alpha-D-Glucose 6-phosphate. ATP + alpha-D-Glucose <=> ADP + alpha-D-Glucose 6-phosphate (R01786, EC 2.7.1.2). Catalysed by glucokinase: AFA91_32075. Alternatively: Polyphosphate + alpha-D-Glucose <=> Polyphosphate + alpha-D-Glucose 6-phosphate (R02189, EC 2.7.1.63). Catalysed by polyphosphate glucokinase: AFA91_25690.
2. alpha-D-Glucose 6-phosphate <=> D-Fructose 6-phosphate. Reaction R13199 (AFA91_12970), as in step 9 of reaction sequence 1.
3. D-Fructose 6-phosphate => D-Fructose 1,6-bisphosphate. ATP + D-Fructose 6-phosphate <=> ADP + D-Fructose 1,6-bisphosphate (R00756, EC 2.7.1.11). Catalysed by ATP-dependent phosphofructokinase / diphosphate-dependent phosphofructokinase: AFA91_27700.
4. D-Fructose 1,6-bisphosphate <=> Glycerone phosphate + D-Glyceraldehyde 3-phosphate (R01068, EC 4.1.2.13). Catalysed by fructose-bisphosphate aldolase, class I: AFA91_22270; fructose-bisphosphate aldolase, class II: AFA91_01650, AFA91_09545.
5. Glycerone phosphate <=> D-Glyceraldehyde 3-phosphate. D-Glyceraldehyde 3-phosphate <=> Glycerone phosphate (R01015, EC 5.3.1.1). Catalysed by triosephosphate isomerase (TIM): AFA91_24365.
6. D-Glyceraldehyde 3-phosphate <=> 3-Phospho-D-glyceroyl phosphate. D-Glyceraldehyde 3-phosphate + Orthophosphate + NAD+ <=> 3-Phospho-D-glyceroyl phosphate + NADH + H+ (R01061, EC 1.2.1.12). Catalysed by glyceraldehyde 3-phosphate dehydrogenase (phosphorylating): AFA91_24375.
7. 3-Phospho-D-glyceroyl phosphate <=> 3-Phospho-D-glycerate. ATP + 3-Phospho-D-glycerate <=> ADP + 3-Phospho-D-glyceroyl phosphate (R01512, EC 2.7.2.3). Catalysed by phosphoglycerate kinase: pgk (AFA91_24370).
8. 3-Phospho-D-glycerate <=> 2-Phospho-D-glycerate. 2-Phospho-D-glycerate <=> 3-Phospho-D-glycerate (R01518, EC 5.4.2.11). Catalysed by 2,3-bisphosphoglycerate-dependent phosphoglycerate mutase: gpmA (AFA91_00600), AFA91_19425, AFA91_26640.
9. 2-Phospho-D-glycerate <=> Phosphoenolpyruvate. 2-Phospho-D-glycerate <=> Phosphoenolpyruvate + H2O (R00658, EC 4.2.1.11). Catalysed by enolase 1/2/3: AFA91_13635.
10. Phosphoenolpyruvate => Pyruvate. ATP + Pyruvate <=> ADP + Phosphoenolpyruvate (R00200, EC 2.7.1.40). Catalysed by pyruvate kinase: AFA91_07655, AFA91_23730.

[Reaction sequence 3]
1. Acetyl-CoA + Oxaloacetate <=> Citrate. Citrate + CoA <=> Acetyl-CoA + H2O + Oxaloacetate (R00351, EC 2.3.3.1, 2.3.3.5). Catalysed by citrate synthase: AFA91_09490, AFA91_12300, AFA91_12320, AFA91_19940; 2-methylcitrate synthase: AFA91_09210.
2. Citrate => Isocitrate. Citrate <=> cis-Aconitate + H2O (R01325, EC 4.2.1.3). Catalysed by aconitate hydratase A / 2-methylisocitrate dehydratase: AFA91_23235, acnA (AFA91_24145), AFA91_33095. Then: Isocitrate <=> cis-Aconitate + H2O (R01900, EC 4.2.1.3). Catalysed by aconitate hydratase A / 2-methylisocitrate dehydratase: AFA91_23235, acnA, AFA91_33095. Alternatively: Citrate <=> Isocitrate (R01324, EC 4.2.1.3). Catalysed by aconitate hydratase A / 2-methylisocitrate dehydratase: AFA91_23235, acnA, AFA91_33095.
3. Isocitrate => 2-Oxoglutarate. Isocitrate + NADP+ <=> Oxalosuccinate + NADPH + H+ (R01899, EC 1.1.1.42). Catalysed by isocitrate dehydrogenase: AFA91_30680. Then: Oxalosuccinate <=> 2-Oxoglutarate + CO2 (R00268, EC 1.1.1.42). Catalysed by isocitrate dehydrogenase: AFA91_30680. Alternatively: Isocitrate + NADP+ <=> 2-Oxoglutarate + CO2 + NADPH + H+ (R00267, EC 1.1.1.42). Catalysed by isocitrate dehydrogenase: AFA91_30680.
4. 2-Oxoglutarate + Enzyme N6-(lipoyl)lysine => [Dihydrolipoyllysine-residue succinyltransferase] S-succinyldihydrolipoyllysine. 2-Oxoglutarate + Thiamin diphosphate <=> 3-Carboxy-1-hydroxypropyl-ThPP + CO2 (R00621, EC 1.2.4.2). Catalysed by multifunctional 2-oxoglutarate metabolism enzyme: kgd (AFA91_15280). Then: 3-Carboxy-1-hydroxypropyl-ThPP + Enzyme N6-(lipoyl)lysine <=> [Dihydrolipoyllysine-residue succinyltransferase] S-succinyldihydrolipoyllysine + Thiamin diphosphate (R03316, EC 1.2.4.2). Catalysed by multifunctional 2-oxoglutarate metabolism enzyme: kgd. Alternatively: 2-Oxoglutarate + Enzyme N6-(lipoyl)lysine <=> [Dihydrolipoyllysine-residue succinyltransferase] S-succinyldihydrolipoyllysine + CO2 (R01700, EC 1.2.4.2). Catalysed by multifunctional 2-oxoglutarate metabolism enzyme: kgd.
5. [Dihydrolipoyllysine-residue succinyltransferase] S-succinyldihydrolipoyllysine => Succinyl-CoA + Enzyme N6-(dihydrolipoyl)lysine. Succinyl-CoA + Enzyme N6-(dihydrolipoyl)lysine <=> CoA + [Dihydrolipoyllysine-residue succinyltransferase] S-succinyldihydrolipoyllysine (R02570, EC 2.3.1.61). Catalysed by 2-oxoglutarate dehydrogenase E2 component (dihydrolipoamide succinyltransferase): AFA91_09380; multifunctional 2-oxoglutarate metabolism enzyme: kgd.
6. Enzyme N6-(dihydrolipoyl)lysine => Enzyme N6-(lipoyl)lysine. Enzyme N6-(dihydrolipoyl)lysine + NAD+ <=> Enzyme N6-(lipoyl)lysine + NADH + H+ (R07618, EC 1.8.1.4). Catalysed by dihydrolipoyl dehydrogenase: AFA91_00740.
* Alternative to steps 4-5: 2-Oxoglutarate <=> Succinyl-CoA. 2 Reduced ferredoxin + Succinyl-CoA + CO2 + 2 H+ <=> 2 Oxidized ferredoxin + 2-Oxoglutarate + CoA (R01197, EC 1.2.7.11, 1.2.7.3). Catalysed by 2-oxoglutarate/2-oxoacid ferredoxin oxidoreductase subunit alpha: AFA91_17325; 2-oxoglutarate/2-oxoacid ferredoxin oxidoreductase subunit beta: AFA91_17330.
7. Succinyl-CoA <=> Succinate. ATP + Succinate + CoA <=> ADP + Orthophosphate + Succinyl-CoA (R00405, EC 6.2.1.5). Catalysed by succinyl-CoA synthetase alpha subunit: AFA91_13035; succinyl-CoA synthetase beta subunit: AFA91_13030.
8. Succinate <=> Fumarate. Quinone + Succinate <=> Hydroquinone + Fumarate (R02164, EC 1.3.5.1). Catalysed by succinate dehydrogenase flavoprotein subunit: sdhA (AFA91_09020), AFA91_30455, AFA91_30605; succinate dehydrogenase iron-sulfur subunit: AFA91_09015, AFA91_30610; succinate dehydrogenase cytochrome b subunit: AFA91_30595; succinate dehydrogenase membrane anchor subunit: AFA91_30600.
9. Fumarate <=> (S)-Malate. (S)-Malate <=> Fumarate + H2O (R01082, EC 4.2.1.2). Catalysed by fumarate hydratase, class I: AFA91_24940; fumarate hydratase, class II: aspA (AFA91_14425).
10. (S)-Malate => Oxaloacetate. (S)-Malate + Quinone <=> Oxaloacetate + Hydroquinone (R00361, EC 1.1.5.4). Catalysed by malate dehydrogenase (quinone): AFA91_26445.

[Reaction sequence 4 (genes listed for only part of it)]
1. Oxaloacetate + Propanoyl-CoA <=> 2-Methylcitrate. 2-Methylcitrate + CoA <=> Propanoyl-CoA + Oxaloacetate + H2O (R00931, EC 2.3.3.5). Catalysed by 2-methylcitrate synthase: AFA91_09210.
2. 2-Methylcitrate => 2-Methyl-trans-aconitate. Reaction R11263. No gene is listed for this step.
3. 2-Methyl-trans-aconitate => (Z)-But-2-ene-1,2,3-tricarboxylate. Reaction R11264. No gene is listed for this step.
* Alternative to steps 2-3: 2-Methylcitrate => (Z)-But-2-ene-1,2,3-tricarboxylate. 2-Methylcitrate <=> (Z)-But-2-ene-1,2,3-tricarboxylate + H2O (R04424, EC 4.2.1.79). Catalysed by 2-methylcitrate dehydratase: AFA91_09200.
4. (Z)-But-2-ene-1,2,3-tricarboxylate <=> (2S,3R)-3-Hydroxybutane-1,2,3-tricarboxylate. (2S,3R)-3-Hydroxybutane-1,2,3-tricarboxylate <=> (Z)-But-2-ene-1,2,3-tricarboxylate + H2O (R04425, EC 4.2.1.99). Catalysed by aconitate hydratase A / 2-methylisocitrate dehydratase: AFA91_23235, acnA, AFA91_33095.
5. (2S,3R)-3-Hydroxybutane-1,2,3-tricarboxylate <=> Succinate. (2S,3R)-3-Hydroxybutane-1,2,3-tricarboxylate <=> Pyruvate + Succinate (R00409, EC 4.1.3.30). Catalysed by isocitrate/methylisocitrate lyase: AFA91_00715, AFA91_21410; methylisocitrate lyase: AFA91_09205.
6. Succinate <=> Fumarate. Reaction R02164 (sdhA, AFA91_30455, AFA91_30605, AFA91_09015, AFA91_30610, AFA91_30595, AFA91_30600), as in step 8 of reaction sequence 3.
7. Fumarate <=> (S)-Malate. Reaction R01082 (AFA91_24940, aspA), as in step 9 of reaction sequence 3.
8. (S)-Malate => Oxaloacetate. Reaction R00361 (AFA91_26445), as in step 10 of reaction sequence 3.

[Reaction sequence 5]
1. beta-D-Glucose 6-phosphate => D-Glucono-1,5-lactone 6-phosphate. Reaction R02736 (AFA91_08400, AFA91_17085, AFA91_24305), as in step 1 of reaction sequence 1.
2. D-Glucono-1,5-lactone 6-phosphate => 6-Phospho-D-gluconate. Reaction R02035 (AFA91_24315), as in step 2 of reaction sequence 1.
3. 6-Phospho-D-gluconate => 2-Dehydro-3-deoxy-6-phospho-D-gluconate. 6-Phospho-D-gluconate <=> 2-Dehydro-3-deoxy-6-phospho-D-gluconate + H2O (R02036, EC 4.2.1.12). Catalysed by phosphogluconate dehydratase: AFA91_08395.
4. 2-Dehydro-3-deoxy-6-phospho-D-gluconate <=> D-Glyceraldehyde 3-phosphate + Pyruvate (R05605, EC 4.1.2.14). Catalysed by 2-dehydro-3-deoxyphosphogluconate aldolase / (4S)-4-hydroxy-2-oxoglutarate aldolase: AFA91_08390, AFA91_21020.

[Reaction sequence 6]
1. Glycine + Lipoylprotein <=> [Protein]-S8-aminomethyldihydrolipoyllysine + CO2 (R03425, EC 1.4.4.2). Catalysed by glycine cleavage system P protein (glycine dehydrogenase): AFA91_21670.
2. [Protein]-S8-aminomethyldihydrolipoyllysine + Tetrahydrofolate <=> Dihydrolipoylprotein + 5,10-Methylenetetrahydrofolate + Ammonia (R04125, EC 2.1.2.10). Catalysed by glycine cleavage system T protein (aminomethyltransferase): AFA91_18710.
3. Dihydrolipoylprotein => Lipoylprotein. Dihydrolipoylprotein + NAD+ <=> Lipoylprotein + NADH + H+ (R03815, EC 1.8.1.4). Catalysed by dihydrolipoyl dehydrogenase: AFA91_00740.
4. From the substrate of step 2: Glycine + Tetrahydrofolate => Ammonia + 5,10-Methylenetetrahydrofolate. Glycine + Tetrahydrofolate + NAD+ <=> 5,10-Methylenetetrahydrofolate + Ammonia + CO2 + NADH + H+ (R01221, EC 1.4.1.27). Catalysed by glycine cleavage system P protein (glycine dehydrogenase): AFA91_21670; dihydrolipoyl dehydrogenase: AFA91_00740; glycine cleavage system T protein (aminomethyltransferase): AFA91_18710; glycine cleavage system H protein: AFA91_21645.

[Reaction sequence 7]
1. 3-Phospho-D-glycerate => 3-Phosphonooxypyruvate. 3-Phospho-D-glycerate + NAD+ <=> 3-Phosphonooxypyruvate + NADH + H+ (R01513, EC 1.1.1.95). Catalysed by D-3-phosphoglycerate dehydrogenase / 2-oxoglutarate reductase: AFA91_27640.
2. 3-Phosphonooxypyruvate => O-Phospho-L-serine. O-Phospho-L-serine + 2-Oxoglutarate <=> 3-Phosphonooxypyruvate + L-Glutamate (R04173, EC 2.6.1.52). Catalysed by phosphoserine aminotransferase: AFA91_12260.
3. O-Phospho-L-serine => L-Serine. O-Phospho-L-serine + H2O <=> L-Serine + Orthophosphate (R00582, EC 3.1.3.3). Catalysed by phosphoserine phosphatase: AFA91_27925.

[Reaction sequence 8]
1. Propanoyl-CoA => (S)-Methylmalonyl-CoA. ATP + Propanoyl-CoA + HCO3- <=> ADP + Orthophosphate + (S)-Methylmalonyl-CoA (R01859, EC 6.4.1.3). Catalysed by acetyl-CoA/propionyl-CoA/long-chain acyl-CoA carboxylase, biotin carboxylase, biotin carboxyl carrier protein: AFA91_29945; acetyl-CoA/propionyl-CoA carboxylase carboxyl transferase subunit: AFA91_18460; propionyl-CoA/long-chain acyl-CoA carboxylase carboxyl transferase subunit: AFA91_29895; acyl-CoA carboxylase epsilon subunit: AFA91_29900.
2. (S)-Methylmalonyl-CoA => (R)-Methylmalonyl-CoA. (R)-Methylmalonyl-CoA <=> (S)-Methylmalonyl-CoA (R02765, EC 5.1.99.1). Catalysed by methylmalonyl-CoA/ethylmalonyl-CoA epimerase: AFA91_15895.
3. (R)-Methylmalonyl-CoA <=> Succinyl-CoA (R00833, EC 5.4.99.2). Catalysed by methylmalonyl-CoA mutase: AFA91_24065, AFA91_24070; methylmalonyl-CoA mutase, N-terminal domain: AFA91_16105; methylmalonyl-CoA mutase, C-terminal domain: AFA91_16110.

[Reaction sequence 9]
1. Acetyl-CoA <=> Acetyl phosphate. Acetyl-CoA + Orthophosphate <=> CoA + Acetyl phosphate (R00230, EC 2.3.1.8). Catalysed by phosphate acetyltransferase: AFA91_01440.
2. Acetyl phosphate <=> Acetate. ATP + Acetate <=> ADP + Acetyl phosphate (R00315, EC 2.7.2.1). Catalysed by acetate kinase: AFA91_01435.

[Reaction sequence 10 (genes listed for only part of it)]
1. CO2 + D-Ribulose 1,5-bisphosphate => 3-Phospho-D-glycerate. Reaction R00024. No gene is listed for this step.
2. 3-Phospho-D-glycerate <=> 3-Phospho-D-glyceroyl phosphate. Reaction R01512 (pgk), as in step 7 of reaction sequence 2.
3. 3-Phospho-D-glyceroyl phosphate <=> D-Glyceraldehyde 3-phosphate. Reaction R01061 (AFA91_24375), as in step 6 of reaction sequence 2.
4. D-Glyceraldehyde 3-phosphate <=> Glycerone phosphate. Reaction R01015 (AFA91_24365), as in step 5 of reaction sequence 2.
5. D-Glyceraldehyde 3-phosphate + Glycerone phosphate <=> D-Fructose 1,6-bisphosphate. Reaction R01068 (AFA91_22270, AFA91_01650, AFA91_09545), as in step 4 of reaction sequence 2.
6. D-Fructose 1,6-bisphosphate => D-Fructose 6-phosphate. D-Fructose 1,6-bisphosphate + H2O <=> D-Fructose 6-phosphate + Orthophosphate (R00762, EC 3.1.3.11). Catalysed by fructose-1,6-bisphosphatase II: AFA91_14430.
7. D-Fructose 6-phosphate + D-Glyceraldehyde 3-phosphate <=> D-Erythrose 4-phosphate + D-Xylulose 5-phosphate. Reaction R01067 (AFA91_16080, AFA91_16085, AFA91_24295), as in step 8 of reaction sequence 1.
8. D-Erythrose 4-phosphate + Glycerone phosphate => Sedoheptulose 1,7-bisphosphate. Sedoheptulose 1,7-bisphosphate <=> Glycerone phosphate + D-Erythrose 4-phosphate (R01829, EC 4.1.2.13). Catalysed by fructose-bisphosphate aldolase, class I: AFA91_22270; fructose-bisphosphate aldolase, class II: AFA91_01650, AFA91_09545.
9. From the product of step 7: D-Erythrose 4-phosphate + D-Fructose 6-phosphate <=> Sedoheptulose 7-phosphate + D-Glyceraldehyde 3-phosphate. Reaction R08575 (AFA91_24300), as in step 7 of reaction sequence 1.
10. From the product of step 8: Sedoheptulose 1,7-bisphosphate => Sedoheptulose 7-phosphate. Reaction R01845. No gene is listed for this step.
11. Sedoheptulose 7-phosphate + D-Glyceraldehyde 3-phosphate <=> D-Ribose 5-phosphate + D-Xylulose 5-phosphate. Reaction R01641 (AFA91_16080, AFA91_16085, AFA91_24295), as in step 6 of reaction sequence 1.
12. D-Ribose 5-phosphate <=> D-Ribulose 5-phosphate. Reaction R01056 (AFA91_05900, AFA91_17115, AFA91_23520, AFA91_26620), as in step 5 of reaction sequence 1.
13. From the product of step 11: D-Xylulose 5-phosphate <=> D-Ribulose 5-phosphate. Reaction R01529 (AFA91_21855, AFA91_24455), as in step 4 of reaction sequence 1.
14. D-Ribulose 5-phosphate => D-Ribulose 1,5-bisphosphate. Reaction R01523. No gene is listed for this step.

[Reaction sequence 11 (genes listed for only part of it)]
1. Acetyl-CoA <=> Pyruvate. 2 Reduced ferredoxin + Acetyl-CoA + CO2 + 2 H+ <=> 2 Oxidized ferredoxin + Pyruvate + CoA (R01196, EC 1.2.7.11). Catalysed by 2-oxoglutarate/2-oxoacid ferredoxin oxidoreductase subunit alpha: AFA91_17325; 2-oxoglutarate/2-oxoacid ferredoxin oxidoreductase subunit beta: AFA91_17330.
2. Pyruvate => Phosphoenolpyruvate. Reaction R00199 or R00206. No gene is listed for this step.
3. Phosphoenolpyruvate => Oxaloacetate. Orthophosphate + Oxaloacetate <=> H2O + Phosphoenolpyruvate + CO2 (R00345, EC 4.1.1.31). Catalysed by phosphoenolpyruvate carboxylase: AFA91_24320.
* Alternative to steps 2-3: Pyruvate => Oxaloacetate. ATP + Pyruvate + HCO3- <=> ADP + Orthophosphate + Oxaloacetate (R00344, EC 6.4.1.1). Catalysed by pyruvate carboxylase: AFA91_00010, AFA91_09215, AFA91_27430.
4. Oxaloacetate <=> (S)-Malate. Reaction R00342. No gene is listed for this step.
5. (S)-Malate <=> Fumarate. Reaction R01082 (AFA91_24940, aspA), as in step 9 of reaction sequence 3.
6. Fumarate <=> Succinate. Reaction R02164 (sdhA, AFA91_30455, AFA91_30605, AFA91_09015, AFA91_30610, AFA91_30595, AFA91_30600), as in step 8 of reaction sequence 3.
7. Succinate <=> Succinyl-CoA. Reaction R00405 (AFA91_13035, AFA91_13030), as in step 7 of reaction sequence 3.
8. Succinyl-CoA <=> 2-Oxoglutarate. Reaction R01197 (AFA91_17325, AFA91_17330), as in the alternative to steps 4-5 of reaction sequence 3.
9. 2-Oxoglutarate <=> Isocitrate. Reaction R00267 (AFA91_30680), as in step 3 of reaction sequence 3.
10. Isocitrate => cis-Aconitate. Reaction R01900 (AFA91_23235, acnA, AFA91_33095), as in step 2 of reaction sequence 3.
11. cis-Aconitate => Citrate. Reaction R01325 (AFA91_23235, acnA, AFA91_33095), as in step 2 of reaction sequence 3.
12. Citrate => (3S)-Citryl-CoA. Reaction R01322. No gene is listed for this step.
13. (3S)-Citryl-CoA => Oxaloacetate + Acetyl-CoA. Reaction R00354. No gene is listed for this step.

[Reaction sequence 12 (genes listed for only part of it)]
1. Acetyl-CoA + Oxaloacetate <=> Citrate. Reaction R00351 (AFA91_09490, AFA91_12300, AFA91_12320, AFA91_19940, AFA91_09210), as in step 1 of reaction sequence 3.
2. Citrate => cis-Aconitate. Reaction R01325 (AFA91_23235, acnA, AFA91_33095), as in step 2 of reaction sequence 3.
3. cis-Aconitate => Isocitrate. Reaction R01900 (AFA91_23235, acnA, AFA91_33095), as in step 2 of reaction sequence 3.
4. Isocitrate => Glyoxylate. Isocitrate <=> Succinate + Glyoxylate (R00479, EC 4.1.3.1). Catalysed by isocitrate/methylisocitrate lyase: AFA91_00715, AFA91_21410.
5. Acetyl-CoA + Glyoxylate <=> (S)-Malate. (S)-Malate + CoA <=> Acetyl-CoA + H2O + Glyoxylate (R00472, EC 2.3.3.9). Catalysed by malate synthase: AFA91_21680.
6. (S)-Malate <=> Oxaloacetate. Reaction R00342. No gene is listed for this step.

[Further reactions]
* Acetyl-CoA => Malonyl-CoA. ATP + Acetyl-CoA + HCO3- <=> ADP + Orthophosphate + Malonyl-CoA (R00742, EC 6.4.1.2). Catalysed by acetyl-CoA carboxylase biotin carboxyl carrier protein: AFA91_29375; acetyl-CoA/propionyl-CoA/long-chain acyl-CoA carboxylase, biotin carboxylase, biotin carboxyl carrier protein: AFA91_29945; acetyl-CoA/propionyl-CoA carboxylase carboxyl transferase subunit: AFA91_18460.
* 3-Hydroxypropionyl-CoA => Propenoyl-CoA. 3-Hydroxypropionyl-CoA <=> Propenoyl-CoA + H2O (R03045, EC 4.2.1.17). Catalysed by 3-hydroxyacyl-CoA dehydrogenase / enoyl-CoA hydratase / 3-hydroxybutyryl-CoA epimerase: AFA91_12085.
* 2-Methylfumaryl-CoA <=> 3-Methylfumaryl-CoA (R09283, EC 5.4.1.3). Catalysed by 2-methylfumaryl-CoA isomerase: AFA91_27155.
* Crotonoyl-CoA <=> (S)-3-Hydroxybutanoyl-CoA. (S)-3-Hydroxybutanoyl-CoA <=> Crotonoyl-CoA + H2O (R03026, EC 4.2.1.150, 4.2.1.17). Catalysed by short-chain-enoyl-CoA hydratase: AFA91_09850; 3-hydroxyacyl-CoA dehydrogenase / enoyl-CoA hydratase / 3-hydroxybutyryl-CoA epimerase: AFA91_12085.
* (S)-3-Hydroxybutanoyl-CoA <=> Acetoacetyl-CoA. (S)-3-Hydroxybutanoyl-CoA + NAD+ <=> Acetoacetyl-CoA + NADH + H+ (R01975, EC 1.1.1.35). Catalysed by 3-hydroxyacyl-CoA dehydrogenase / enoyl-CoA hydratase / 3-hydroxybutyryl-CoA epimerase: AFA91_12085.
* Acetoacetyl-CoA <=> Acetyl-CoA. 2 Acetyl-CoA <=> CoA + Acetoacetyl-CoA (R00238, EC 2.3.1.16, 2.3.1.9). Catalysed by acetyl-CoA C-acetyltransferase: AFA91_08810, AFA91_09690, AFA91_10755, AFA91_10810, AFA91_11140, AFA91_12080, AFA91_13050, AFA91_14265, AFA91_15900, AFA91_19315, AFA91_20135, AFA91_21830, AFA91_28220, AFA91_28245, AFA91_29440.
* (R)-3-Hydroxybutanoyl-CoA <=> Crotonoyl-CoA. (R)-3-Hydroxybutanoyl-CoA <=> Crotonoyl-CoA + H2O (R03027, EC 4.2.1.55). Catalysed by 3-hydroxybutyryl-CoA dehydratase: AFA91_06325.
* (2S)-Ethylmalonyl-CoA <=> (2R)-Ethylmalonyl-CoA (R09979, EC 5.1.99.1). Catalysed by methylmalonyl-CoA/ethylmalonyl-CoA epimerase: AFA91_15895.
* Hydrogen peroxide => Oxygen. 2 Hydrogen peroxide <=> Oxygen + 2 H2O (R00009, EC 1.11.1.6). Catalysed by catalase: AFA91_21400, AFA91_22360.
* Glycine => L-Serine. 5,10-Methylenetetrahydrofolate + Glycine + H2O <=> Tetrahydrofolate + L-Serine (R00945, EC 2.1.2.1). Catalysed by glycine hydroxymethyltransferase: AFA91_14380.
* (S)-Malate <=> Pyruvate. (S)-Malate + NAD+ <=> Pyruvate + CO2 + NADH + H+ (R00214, EC 1.1.1.38). Catalysed by malate dehydrogenase (oxaloacetate-decarboxylating): AFA91_15250.
* 5,10-Methylenetetrahydromethanopterin => 5-Methyl-5,6,7,8-tetrahydromethanopterin. 5,10-Methylenetetrahydromethanopterin + Reduced coenzyme F420 <=> 5-Methyl-5,6,7,8-tetrahydromethanopterin + Coenzyme F420 (R04464, EC 1.5.98.2). Catalysed by 5,10-methylenetetrahydromethanopterin reductase: AFA91_08815, AFA91_27215.
* Acetate => Acetyl-CoA. ATP + Acetate + CoA <=> AMP + Diphosphate + Acetyl-CoA (R00235, EC 6.2.1.1). Catalysed by acetyl-CoA synthetase: AFA91_01790, AFA91_03130, AFA91_09780, AFA91_12420.
* 10-Formyltetrahydrofolate => 5,10-Methenyltetrahydrofolate. 5,10-Methenyltetrahydrofolate + H2O <=> 10-Formyltetrahydrofolate + H+ (R01655, EC 3.5.4.9). Catalysed by methylenetetrahydrofolate dehydrogenase (NADP+) / methenyltetrahydrofolate cyclohydrolase: AFA91_30720.
* 5,10-Methenyltetrahydrofolate => 5,10-Methylenetetrahydrofolate. 5,10-Methylenetetrahydrofolate + NADP+ <=> 5,10-Methenyltetrahydrofolate + NADPH (R01220, EC 1.5.1.5). Catalysed by methylenetetrahydrofolate dehydrogenase (NADP+) / methenyltetrahydrofolate cyclohydrolase: AFA91_30720.
* Propanoyl-CoA => Propenoyl-CoA. Propanoyl-CoA + Oxygen <=> Propenoyl-CoA + Hydrogen peroxide (R12356, EC 1.3.3.6). Catalysed by acyl-CoA oxidase: AFA91_18075.
* 3-Oxopropanoate => Acetyl-CoA. 3-Oxopropanoate + CoA + NAD+ <=> Acetyl-CoA + CO2 + NADH + H+ (R00705, EC 1.2.1.18, 1.2.1.27). Catalysed by malonate-semialdehyde dehydrogenase (acetylating) / methylmalonate-semialdehyde dehydrogenase: AFA91_27250, AFA91_31405.
* 3-Oxopropanoate => Acetyl-CoA. 3-Oxopropanoate + CoA + NADP+ <=> Acetyl-CoA + CO2 + NADPH + H+ (R00706, EC 1.2.1.18). Catalysed by malonate-semialdehyde dehydrogenase (acetylating) / methylmalonate-semialdehyde dehydrogenase: AFA91_27250, AFA91_31405.
* 2-Dehydro-3-deoxy-D-gluconate => 2-Dehydro-3-deoxy-6-phospho-D-gluconate. ATP + 2-Dehydro-3-deoxy-D-gluconate <=> ADP + 2-Dehydro-3-deoxy-6-phospho-D-gluconate (R01541, EC 2.7.1.45). Catalysed by 2-dehydro-3-deoxygluconokinase: AFA91_21035, AFA91_25325.
* D-Ribose 5-phosphate <=> 5-Phospho-alpha-D-ribose 1-diphosphate. ATP + D-Ribose 5-phosphate <=> AMP + 5-Phospho-alpha-D-ribose 1-diphosphate (R01049, EC 2.7.6.1). Catalysed by ribose-phosphate pyrophosphokinase: AFA91_13570.
* Pyruvate => Acetyl-CoA. Pyruvate + CoA + NAD+ <=> Acetyl-CoA + CO2 + NADH + H+ (R00209, EC 1.2.1.104). Catalysed by pyruvate dehydrogenase E1 component: AFA91_09385, AFA91_18490; dihydrolipoyl dehydrogenase: AFA91_00740; pyruvate dehydrogenase E2 component (dihydrolipoyllysine-residue acetyltransferase): AFA91_13855, AFA91_18685.
* Butanoyl-CoA => Crotonoyl-CoA. Butanoyl-CoA + FAD <=> FADH2 + Crotonoyl-CoA (R01175, EC 1.3.3.6). Catalysed by acyl-CoA oxidase: AFA91_18075.
* (S)-3-Hydroxybutanoyl-CoA <=> Acetoacetyl-CoA. (S)-3-Hydroxybutanoyl-CoA + NADP+ <=> Acetoacetyl-CoA + NADPH + H+ (R01976, EC 1.1.1.157). Catalysed by 3-hydroxybutyryl-CoA dehydrogenase: AFA91_00710, AFA91_05920, AFA91_09865, AFA91_09870, AFA91_09905, AFA91_20230.
* 2-Oxoglutarate => Succinyl-CoA. 2-Oxoglutarate + CoA + NAD+ <=> Succinyl-CoA + CO2 + NADH + H+ (R08549, EC 1.2.1.105). Catalysed by dihydrolipoyl dehydrogenase: AFA91_00740; 2-oxoglutarate dehydrogenase E2 component (dihydrolipoamide succinyltransferase): AFA91_09380; multifunctional 2-oxoglutarate metabolism enzyme: kgd.
* alpha-D-Glucose 6-phosphate <=> beta-D-Fructose 6-phosphate (R02740, EC 5.3.1.9). Catalysed by glucose-6-phosphate isomerase: AFA91_12970.
* L-Serine => Ammonia + Pyruvate. L-Serine <=> Pyruvate + Ammonia (R00220, EC 4.3.1.17, 4.3.1.19). Catalysed by L-serine dehydratase: AFA91_22545; threonine dehydratase: AFA91_22155, AFA91_23965.
* Formate => CO2. Formate + NAD+ <=> H+ + CO2 + NADH (R00519, EC 1.17.1.9). Catalysed by formate dehydrogenase major subunit: AFA91_07690, AFA91_29670, AFA91_29675; formate dehydrogenase iron-sulfur subunit: AFA91_07685, AFA91_29680; formate dehydrogenase subunit delta: AFA91_07695; formate dehydrogenase subunit gamma: AFA91_07680.
* Dimethylamine => Methylamine. Dimethylamine + H2O + Electron-transferring flavoprotein <=> Methylamine + Formaldehyde + Reduced electron-transferring flavoprotein (R01588, EC 1.5.8.1). Catalysed by dimethylamine/trimethylamine dehydrogenase: AFA91_30545.
* Trimethylamine => Dimethylamine. Trimethylamine + H2O + Electron-transferring flavoprotein <=> Dimethylamine + Formaldehyde + Reduced electron-transferring flavoprotein (R02511, EC 1.5.8.2). Catalysed by dimethylamine/trimethylamine dehydrogenase: AFA91_30545.
* D-Gluconic acid => 6-Phospho-D-gluconate. ATP + D-Gluconic acid <=> ADP + 6-Phospho-D-gluconate (R01737, EC 2.7.1.12). Catalysed by gluconokinase: AFA91_09255.
* Formaldehyde => Formate. 2 Formaldehyde + H2O <=> Formate + Methanol (R00614, EC 1.2.98.1). Catalysed by formaldehyde dismutase / methanol dehydrogenase: AFA91_03425.
* Formaldehyde => Formate. S-(Hydroxymethyl)glutathione + NAD+ <=> S-Formylglutathione + NADH + H+ (R06983, EC 1.1.1.284). Catalysed by S-(hydroxymethyl)glutathione dehydrogenase / alcohol dehydrogenase: AFA91_07870, AFA91_11390.
* Formamide => Formate + Ammonia. Formamide + H2O <=> Formate + Ammonia (R00524, EC 3.5.1.49). Catalysed by formamidase: AFA91_06160, AFA91_14035, AFA91_18250; formamidase: amiF (AFA91_22755).

This pathway is Carbon metabolism - Mycolicibacterium goodii.
KEGG pathway mgo01200
Class: Pathway map

[Modules complete in this genome]
* Serine biosynthesis, glycerate-3P => serine (M00020)
* Citrate cycle, first carbon oxidation, oxaloacetate => 2-oxoglutarate (M00010)
* Citrate cycle, second carbon oxidation, 2-oxoglutarate => oxaloacetate (M00011)
* Glycolysis, core module involving three-carbon compounds (M00002)
* Pentose phosphate pathway (Pentose phosphate cycle) (M00004)
* PRPP biosynthesis, ribose-5P => PRPP (M00005)
* Pentose phosphate pathway, oxidative phase, glucose-6P => ribulose-5P (M00006)
* Glycolysis (Embden-Meyerhof pathway), glucose => pyruvate (M00001)
* Pentose phosphate pathway, non-oxidative phase, fructose-6P => ribose-5P (M00007)
* Entner-Doudoroff pathway, glucose-6P => glyceraldehyde-3P + pyruvate (M00008)
* Citrate cycle (TCA cycle, Krebs cycle) (M00009)
* Propanoyl-CoA metabolism, propanoyl-CoA => succinyl-CoA (M00741)
* Glycine cleavage system (M00621)
* Phosphate acetyltransferase-acetate kinase pathway, acetyl-CoA => acetate (M00579)
* Pyruvate oxidation, pyruvate => acetyl-CoA (M00307)
* Methylcitrate cycle (M00982)
